One subsystem of Lactobacillus sp. HMSC061B07 (Tjmoutinho/Lactobacillus), a genome-scale metabolic model of Lactobacillus sp. HMSC061B07: 3 reactions and 4 genes.
The model file names no subsystems; reactions are grouped by the subsystem or pathway that their identifiers have in BiGG, VMH, KEGG or MetaCyc, so a group may be only a fragment of its pathway.

- D-Mucic acid -> H2O + 5-Dehydro-4-deoxy-D-glucarate in the cytosol. galactarate hydro-lyase (5-dehydro-4-deoxy-D-glucarate-forming) (EC 4.2.1.42), encoded by 1739373_._3_._peg_._1702.
- H2O + L-Ascorbate 6-phosphate -> 3-keto-L-gulonate-6-phosphate in the cytosol. L-ascorbate 6-phosphate lactonase (EC 3.1.1.-), encoded by 1739373_._3_._peg_._2071 or 1739373_._3_._peg_._737.
- Phosphate + H+ + GDP-L-galactose <-> GDP + L-Galactose 1-phosphate in the cytosol. rxn07493 (EC 2.7.7.-, 2.7.7.69), encoded by 1739373_._3_._peg_._1167.

Subsystem: Ascorbate and aldarate metabolism